One subsystem of halo_metacycmodel_100 (Halo-GEM), a genome-scale metabolic model of an organism that the file does not name: 4 reactions and 4 genes.

1. 2-methoxy-6-(all-trans-octaprenyl)phenol 4-hydroxylase;2-octaprenyl-6-methoxyphenol hydroxylase
   2-methoxy-6-(all-trans-octaprenyl)phenol + NADPH + oxygen + H+ -> NADP+ + 2-methoxy-6-all trans-octaprenyl-1,4-benzoquinol + H2O  (system)
   Genes: TD01GL000026

2. 2-octaprenyl-6-methoxy-1,4-benzoquinone methylase, EC 2.1.1.201
   2-methoxy-6-all trans-octaprenyl-1,4-benzoquinol + S-Adenosyl-L-methionine -> S-adenosyl-L-homocysteine + 6-methoxy-3-methyl-2-all-trans-octaprenyl-1,4-benzoquinol + H+  (system)
   Genes: TD01GL003113

3. 2-octaprenyl-3-methyl-6-methoxy-1,4-benzoquinol hydroxylase;5-demethoxyubiquinol-8 5-hydroxylase, EC 1.14.99.60
   A(H2) + 6-methoxy-3-methyl-2-all-trans-octaprenyl-1,4-benzoquinol + oxygen -> an oxidized electron carrier + 3-demethylubiquinol-8 + H2O  (system)
   Genes: TD01GL000706

4. 3-demethylubiquinone-8 3-O-methyltransferase, EC 2.1.1.64
   3-demethylubiquinol-8 + S-Adenosyl-L-methionine -> S-adenosyl-L-homocysteine + ubiquinol-8 + H+  (system)
   Genes: TD01GL001869

Subsystem: ubiquinol-8 biosynthesis (eukaryotic)